KBase model GCF_000007645.1: Pentose and glucuronate interconversions
Organism: Staphylococcus epidermidis ATCC 12228
6 reactions and 6 genes.
The model file names no subsystems; reactions are grouped by the subsystem or pathway that their identifiers have in BiGG, VMH, KEGG or MetaCyc, so a group may be only a fragment of its pathway.

1. Xylitol:NAD+ 2-oxidoreductase (D-xylulose-forming), EC 1.1.1.9
   NAD + Xylitol <=> NADH + H+ + D-Lyxulose  (cytosol)
   Genes: SE0320
   KEGG R01896

2. ATP:D-xylulose 5-phosphotransferase, EC 2.7.1.17
   ATP + D-Lyxulose <=> ADP + H+ + D-Xylulose5-phosphate  (cytosol)
   Genes: SE2085
   KEGG R01639

3. ATP:D-ribulose 5-phosphotransferase, EC 2.7.1.16, 2.7.1.47
   ATP + D-Ribulose <=> ADP + H+ + D-Ribulose5-phosphate  (cytosol)
   Genes: SE1914
   KEGG R01526

4. UTP:alpha-D-glucose-1-phosphate uridylyltransferase, EC 2.7.7.9
   UTP + Glucose-1-phosphate <=> PPi + UDP-glucose  (cytosol)
   Genes: SE2043
   KEGG R00289

5. ATP:L-ribulose 5-phosphotransferase, EC 2.7.1.16
   ATP + L-Ribulose <=> ADP + H+ + L-ribulose-5-phosphate  (cytosol)
   Genes: SE1914
   KEGG R02439

6. L-Arabitol:NADP+ 1-oxidoreductase, EC 1.1.1.21
   NADP + L-Lyxitol <=> NADPH + H+ + L-Arabinose  (cytosol)
   Genes: SE1456 and SE0475
   KEGG R01759